1502.338 (emmamglass/PATHGENN): Peptidoglycan biosynthesis
Organism: Clostridium perfringens
8 reactions and 11 genes.
The model file names no subsystems; reactions are grouped by the subsystem or pathway that their identifiers have in BiGG, VMH, KEGG or MetaCyc, so a group may be only a fragment of its pathway.
Identifiers like hmo:HM1_1592 are KEGG genes, often of other species, which seem to stand in for this genome's matching genes.

1. Udp-N-Acetylmuramoyl-L-Alanyl-D-Glutamyl-L-Lysine:Alanyl-D-Alanine Ligase (Adp-Forming), EC 6.3.2.10
   UDP-N-acetylmuramoyl-L-alanyl-D-glutamyl-L-lysine + ATP + Ala-Ala ⇌ UDP-N-acetylmuramoyl-L-alanyl-D-glutamyl-L-lysyl-D-alanyl-D-alanine + ADP + Phosphate + H+  (cytosol)
   Genes: hmo:HM1_1592 or dsf:UWK_01734 or cpe:CPE1861 or slac:SKTS_14590 or halk:CUU95_12670

2. Undecaprenyl-diphosphate phosphohydrolase, EC 3.6.1.27
   Bactoprenyl diphosphate + H2O → Undecaprenylphosphate + Phosphate + 2 H+  (cytosol)
   Genes: cpf:CPF_0795 or cpe:CPE1026 or cpr:CPR_1204

3. Udpmurac(Oyl-L-Ala-D-Gamma-Glu-L-Lys-D-Ala-D-Ala):Undecaprenyl-Phosphate Phospho-N-Acetylmuramoyl-Pentapeptide-Transferase, EC 2.7.8.13
   UDPMurAc(oyl-L-Ala-D-gamma-Glu-L-Lys-D-Ala-D-Ala) + Undecaprenylphosphate ⇌ UMP + MurAc(oyl-L-Ala-D-gamma-Glu-L-Lys-D-Ala-D-Ala)-diphospho- undecaprenol  (cytosol)
   Genes: cpr:CPR_1828

4. Udp-N-Acetylmuramoyl-L-Alanyl-Gamma-D-Glutamyl-Meso-2,6-Diaminopimeloyl-D-Alanyl-D-Alanine:Undecaprenyl-Phosphate Phospho-N-Acetylmuramoyl-Pentapeptide-Transferase, EC 2.7.8.13
   Undecaprenylphosphate + UDP-N-acetylmuramoyl-L-alanyl-D-glutamyl-6-carboxy-L-lysyl-D-alanyl- D-alanine ⇌ UMP + Undecaprenyl-diphospho-N-acetylmuramoyl-L-alanyl-D-glutamyl-meso-2-6-diaminopimeloyl-D-alanyl-D-alanine  (cytosol)
   Genes: cpr:CPR_1828

5. Udp-N-Acetyl-D-Glucosamine:Undecaprenyl-Diphospho-N-Acetylmuramoyl-L-Alanyl-Gamma-D-Glutamyl-Meso-2,6-Diaminopimeloyl-D-Alanyl-D-Alanine 4-Beta-N-Acetylglucosaminlytransferase, EC 2.4.1.227
   Undecaprenyl-diphospho-N-acetylmuramoyl-L-alanyl-D-glutamyl-meso-2-6-diaminopimeloyl-D-alanyl-D-alanine + UDP-N-acetylglucosamine ⇌ Undecaprenyl-diphospho-N-acetylmuramoyl--N-acetylglucosamine-L-ala-D-glu-meso-2-6-diaminopimeloyl-D-ala-D-ala + UDP  (cytosol)
   Genes: cpe:CPE2063 or lxy:O159_16300

6. Udp-N-Acetyl-D-Glucosamine:N-Acetyl-Alpha-D-Muramyl(Oyl-L-Ala-Gamma-D-Glu-L-Lys-D-Ala-D-Ala)-Diphosphoundecaprenol 4-Beta-N-Acetylglucosaminlytransferase, EC 2.4.1.227
   MurAc(oyl-L-Ala-D-gamma-Glu-L-Lys-D-Ala-D-Ala)-diphospho- undecaprenol + UDP-N-acetylglucosamine ⇌ Undecaprenyl-diphospho-N-acetylmuramoyl-(N-acetylglucosamine)-L-alanyl-gamma-D-glutamyl-L-lysyl-D-alanyl-D-alanine + UDP  (cytosol)
   Genes: cpe:CPE2063 or lxy:O159_16300

7. UDP-N-acetylmuramoyl-L-alanyl-D-glutamate:L-lysine ligase, EC 6.3.2.7
   ATP + L-Lysine + UDP-N-acetylmuramoyl-L-alanyl-D-glutamate → UDP-N-acetylmuramoyl-L-alanyl-gamma-D-glutamyl-L-lysine + ADP + Phosphate + H+  (cytosol)

8. UDP-N-acetylmuramoyl-L-alanyl-D-glutamyl-L-lysine:alanyl-D-alanine, EC 6.3.2.10
   ATP + Ala-Ala + UDP-N-acetylmuramoyl-L-alanyl-gamma-D-glutamyl-L-lysine → UDPMurAc(oyl-L-Ala-D-gamma-Glu-L-Lys-D-Ala-D-Ala) + ADP + Phosphate + H+  (cytosol)

Genes: hmo:HM1_1592, dsf:UWK_01734, cpe:CPE1861, slac:SKTS_14590, halk:CUU95_12670, cpe:CPE2063, lxy:O159_16300, cpf:CPF_0795, cpe:CPE1026, cpr:CPR_1204, cpr:CPR_1828